D-Glutamine and D-glutamate metabolism in Variovorax paradoxus EPS
Subsystem of Variovorax_paradoxus_EPS_SEED_model (yw595/SEED), a genome-scale metabolic model of Variovorax paradoxus EPS. It holds 3 reactions and 4 genes.
The model file names no subsystems; reactions are grouped by the subsystem or pathway that their identifiers have in BiGG, VMH, KEGG or MetaCyc, so a group may be only a fragment of its pathway.

1. L-Glutamate racemase (rxn00193), EC 5.1.1.3
   L-Glutamate <-> D-Glutamate  (cytosol)
   Genes: (peg.2745) or (peg.3463)

2. UDP-N-acetylmuramoyl-L-alanine:D-glutamate ligase(ADP-forming) (rxn02008), EC 6.3.2.9
   ATP + D-Glutamate + UDP-N-acetylmuramoyl-L-alanine -> ADP + Phosphate + H+ + UDP-N-acetylmuramoyl-L-alanyl-D-glutamate  (cytosol)
   Genes: peg.1008

3. UDP-N-acetylmuramate:L-alanine ligase (ADP-forming) (rxn02286), EC 6.3.2.8
   ATP + L-Alanine + UDP-MurNAc -> ADP + Phosphate + H+ + UDP-N-acetylmuramoyl-L-alanine  (cytosol)
   Genes: peg.1011

Genes: peg.2745, peg.3463, peg.1011, peg.1008